# Monobactam biosynthesis - Lysinibacillus sp. OF-1
KEGG pathway lyo00261
Organism: Lysinibacillus sp. OF-1 (Prokaryotes > Bacteria > Bacilli > Lysinibacillus)
The steps and any description are KEGG's general ones. This genome's genes are matched to them by orthology.
Only part of this genome's gene assignments is listed here.
Class: Metabolism > Biosynthesis of other secondary metabolites

[Reactions]
  L-Aspartate => 4-Phospho-L-aspartate. ATP + L-Aspartate <=> ADP + 4-Phospho-L-aspartate (R00480, EC 2.7.2.4). Catalysed by aspartate kinase: NV349_09390.
  Sulfate => Adenylyl sulfate. ATP + Sulfate <=> Diphosphate + Adenylyl sulfate (R00529, EC 2.7.7.4). Catalysed by sulfate adenylyltransferase: sat (NV349_17965).
  Pyruvate + L-Aspartate 4-semialdehyde => (2S,4S)-4-Hydroxy-2,3,4,5-tetrahydrodipicolinate. L-Aspartate 4-semialdehyde + Pyruvate <=> (2S,4S)-4-Hydroxy-2,3,4,5-tetrahydrodipicolinate + H2O (R10147, EC 4.3.3.7). Catalysed by 4-hydroxy-tetrahydrodipicolinate synthase: dapA (NV349_05430), dapA (NV349_20610).
  (2S,4S)-4-Hydroxy-2,3,4,5-tetrahydrodipicolinate => 2,3,4,5-Tetrahydrodipicolinate. 2,3,4,5-Tetrahydrodipicolinate + NAD+ + H2O <=> (2S,4S)-4-Hydroxy-2,3,4,5-tetrahydrodipicolinate + NADH + H+ (R04198, EC 1.17.1.8). Catalysed by 4-hydroxy-tetrahydrodipicolinate reductase: dapB (NV349_07270).
  (2S,4S)-4-Hydroxy-2,3,4,5-tetrahydrodipicolinate => 2,3,4,5-Tetrahydrodipicolinate. 2,3,4,5-Tetrahydrodipicolinate + NADP+ + H2O <=> (2S,4S)-4-Hydroxy-2,3,4,5-tetrahydrodipicolinate + NADPH + H+ (R04199, EC 1.17.1.8). Catalysed by 4-hydroxy-tetrahydrodipicolinate reductase: dapB.
